VALINE, LEUCINE, AND ISOLEUCINE METABOLISM in an organism or community that the file does not name
Subsystem of reduced_model_S11 (LewisLabUCSD/iCHO3K), a genome-scale metabolic model of an organism or community that the file does not name. It holds 28 reactions and 37 genes.

- 2-oxoglutarate + l-isoleucine <=> l-glutamate(1-) + (s)-3-methyl-2-oxopentanoate in the cytosol. isoleucine transaminase (EC 2.6.1.42), encoded by Bcat1.
- 2-oxoglutarate + l-leucine <=> l-glutamate(1-) + 4-methyl-2-oxopentanoate in the cytosol. leucine transaminase (EC 2.6.1.42, 2.6.1.6, 2.6.1.67), encoded by Bcat1.
- 2-oxoglutarate + l-valine <=> l-glutamate(1-) + 3-methyl-2-oxobutanoate in the cytosol. valine transaminase (EC 2.6.1.42, 2.6.1.6), encoded by Bcat1.
- CoA + NAD+ + 4-methyl-2-oxopentanoate => NADH + co2 + isovaleryl-coa in the mitochondrion. 2-oxoisovalerate dehydrogenase (acylating; 4-methyl-2-oxopentaoate), mitochondrial (EC 1.2.1, 1.2.1.25), encoded by (LOC100759869 and Bckdhb and Bckdha and Dld) or (Bckdha and Bckdhb and LOC100759869 and LOC100774281).
- ubiquinone-10 + isovaleryl-coa <=> ubiquinol-10 + 3-methylbut-2-enoyl-coa in the mitochondrion. 3-Methylbutanoyl Coenzyme A: (Acceptor) 2, 3-Oxidoreductase Valine, Leucine And Isoleucine Degradation, encoded by Acadm or Ivd.
- atp c10h12n5o13p3 + bicarbonate + 3-methylbut-2-enoyl-coa => H+ + adp c10h12n5o10p2 + phosphate + 3-methylglutaconyl-coa in the mitochondrion. methylcrotonoyl-CoA carboxylase, mitochondrial (EC 6.4.1.4), encoded by Mccc1 and Mccc2.
- h2o + 3-methylglutaconyl-coa <=> hydroxymethylglutaryl coa c27h39n7o20p3s in the mitochondrion. methylglutaconyl-CoA hydratase (reversible), mitochondrial (EC 4.2.1.18), encoded by Auh.
- CoA + NAD+ + 3-methyl-2-oxobutanoate => NADH + co2 + isobutyryl-coa in the mitochondrion. 2-oxoisovalerate dehydrogenase (acylating; 3-methyl-2-oxobutanoate), mitochondrial (EC 1.2.1.25), encoded by (LOC100759869 and Bckdhb and Bckdha and Dld) or (Bckdha and Bckdhb and LOC100759869 and LOC100774281).
- FAD + isobutyryl-coa => FADH2 + 2-methylprop-2-enoyl-coa in the mitochondrion. acyl-CoA dehydrogenase (isobutyryl-CoA), mitochondrial (EC 1.3.8, 1.3.99.3), encoded by Acadsb.
- h2o + 2-methylprop-2-enoyl-coa <=> (s)-3-hydroxyisobutyryl-coa in the mitochondrion. 3-hydroxyacyl-CoA dehydratase (3-hydroxyisobutyryl-CoA) (mitochondria) (EC 4.2.1.17), encoded by Echs1 or (Hadha and Hadhb) or Ehhadh.
- h2o + (s)-3-hydroxyisobutyryl-coa => CoA + H+ + 3-hydroxy-2-methylpropanoate in the mitochondrion. 3-hydroxyisobutyryl-CoA hydrolase, mitochondrial (EC 3.1.2.4), encoded by Hibch.
- NAD+ + 3-hydroxy-2-methylpropanoate <=> H+ + NADH + 2-methyl-3-oxopropanoate in the mitochondrion. 3-hydroxyisobutyrate dehydrogenase, mitochondrial (EC 1.1.1.31), encoded by Hibadh.
- CoA + NAD+ + 2-methyl-3-oxopropanoate => H+ + NADH + (r)-methylmalonyl-coa(5-) in the mitochondrion. malonate-semialdehyde dehydrogenase (acetylating), mitochondrial (EC 1.2.1.18), encoded by Aldh6a1.
- (r)-methylmalonyl-coa(5-) <=> (s)-methylmalonyl-coa(5-) in the mitochondrion. methylmalonyl-CoA epimerase/racemase (EC 5.1.99.1), encoded by Mcee.
- H+ + (s)-methylmalonyl-coa(5-) => co2 + propanoyl-coa in the mitochondrion. Methylmalonyl-CoA decarboxylase, mitochondrial (EC 4.1.1.41, 4.1.1.9), encoded by Mlycd.
- CoA + 2-methyl-3-acetoacetyl-coa <=> acetyl-coa + propanoyl-coa in the mitochondrion. acetyl-CoA C-acetyltransferase, mitochondrial (EC 2.3.1.16, 2.3.1.9), encoded by Acat1.
- h2o + (s)-methylmalonyl-coa(5-) => CoA + H+ + methylmalonate in the mitochondrion. (S)-Methylmalonyl-CoA hydrolase (EC 3.1.2.17), encoded by Acsf3 or Acsf2.
- h2o + NAD+ + 2-methyl-3-oxopropanoate <=> 2 H+ + NADH + methylmalonate in the mitochondrion. (S)-Methylmalonate semialdehyde:NAD+ oxidoreductase, mitochondrial (EC 1.2.1.3), encoded by Aldh7a1 or Aldh2 or LOC100757658 or Aldh9a1 or Aldh1b1.
- (r)-methylmalonyl-coa(5-) <=> succinyl-coa in the mitochondrion. methylmalonyl-CoA mutase (EC 5.4.99.2), encoded by Mmut.
- succinyl-coa + acetoacetate <=> succinate + acetoacetyl-coa in the mitochondrion. 3-oxoacid CoA-transferase (EC 2.8.3.5), encoded by Oxct1 or LOC100771204 or LOC100772647 or LOC113833845.
- h2o + 2-methylprop-2-enoyl-coa => 3-hydroxyisobutyryl coenzyme a in the mitochondrion. (S)-3-Hydroxyisobutyryl Coenzyme A Hydro-Lyase Valine, Leucine And Isoleucine Degradation, encoded by Hadha and Ehhadh and Echs1.
- dihydrolipoamide c8h17nos2 + isobutyryl-coa <=> CoA + s-(2-methylpropanoyl)-dihydrolipoamide in the mitochondrion. RE3326, encoded by Bckdhb.
- CoA + s-(2-methylpropanoyl)-dihydrolipoamide => dihydrolipoamide c8h17nos2 + isobutyryl-coa in the mitochondrion. Dihydrolipoyllysine-residue (2-methylpropanoyl)transferase, Isovaleryl-CoA forming (EC 2.3.1.168), encoded by LOC100759869.
- CoA + NAD+ + (s)-3-methyl-2-oxopentanoate => NADH + co2 + 2-methylbutanoyl-coa in the mitochondrion. 2-oxoisovalerate dehydrogenase (acylating; 3-methyl-2-oxopentanoate), mitochondrial (EC 1.2.1, 1.2.1.25), encoded by (LOC100759869 and Bckdhb and Bckdha and Dld) or (Bckdha and Bckdhb and LOC100759869 and LOC100774281).
- FAD + 2-methylbutanoyl-coa => FADH2 + trans-2-methylbut-2-enoyl-coa in the mitochondrion. acyl-CoA dehydrogenase (2-methylbutanoyl-CoA), mitochondrial (EC 1.3.99.3), encoded by Acadsb.
- h2o + trans-2-methylbut-2-enoyl-coa <=> (s)-3-hydroxy-2-methylbutyryl-coa in the mitochondrion. 2-Methylprop-2-enoyl-CoA (2-Methylbut-2-enoyl-CoA), mitochondrial (EC 4.2.1.17), encoded by Echs1 or (Hadha and Hadhb) or Ehhadh.
- NAD+ + (s)-3-hydroxy-2-methylbutyryl-coa <=> H+ + NADH + 2-methyl-3-acetoacetyl-coa in the mitochondrion. 3-hydroxyacyl-CoA dehydrogenase (2-Methylacetoacetyl-CoA), mitochondrial (EC 1.1.1.178, 1.1.1.35), encoded by Hsd17b10 or Ehhadh or Hadh.
- ubiquinone-10 + 2-methylbutanoyl-coa <=> ubiquinol-10 + trans-2-methylbut-2-enoyl-coa in the mitochondrion. (S)-2-Methylbutanoyl Coenzyme A:Acceptor 2, 3-Oxidoreductase Valine, Leucine And Isoleucine Degradation, encoded by (Acadm and Acadsb) or (Acadsb and Acads).